L-isoleucine degradation I in an organism or community that the file does not name
Subsystem of DP (cumbof/muODE), a genome-scale metabolic model of an organism or community that the file does not name. It holds 3 reactions and 1 gene.

1. L-Leucine:2-oxoglutarate aminotransferase (rxn00806_c0), EC 2.6.1.42
   2-Oxoglutarate + L-Leucine <=> L-Glutamate + 4MOP  (cytosol)
   Genes: DS996359_1_534
   KEGG R01090; MetaNetX MNXR96229

2. L-Valine:2-oxoglutarate aminotransferase (rxn00903_c0), EC 2.6.1.42
   2-Oxoglutarate + L-Valine <=> L-Glutamate + 3-Methyl-2-oxobutanoate  (cytosol)
   Genes: DS996359_1_534
   KEGG R01214; MetaNetX MNXR96230

3. L-Isoleucine:2-oxoglutarate aminotransferase (rxn01575_c0), EC 2.6.1.42
   2-Oxoglutarate + L-Isoleucine <=> L-Glutamate + 3MOP  (cytosol)
   Genes: DS996359_1_534
   KEGG R02199; MetaNetX MNXR96228